One subsystem of ER (cumbof/muODE), a genome-scale metabolic model of an organism or community that the file does not name: 3 reactions and 2 genes.

1. putrescine:2-oxoglutarate aminotransferase, EC 2.6.1.82
   2-Oxoglutarate + Putrescine → L-Glutamate + 4-Aminobutanal  (cytosol)
   Genes: CP001107_1_1399 or CP001107_1_83

2. 5-Aminopentanoate:2-oxoglutarate aminotransferase, EC 2.6.1.48
   2-Oxoglutarate + 5-Aminopentanoate ⇌ L-Glutamate + 5-Oxopentanoate  (cytosol)
   Genes: CP001107_1_83

3. rxn05118, EC 2.6.1.82
   4-Aminobutanal ⇌ H2O + 1-Pyrroline  (cytosol)
   Genes: CP001107_1_1399 or CP001107_1_83

Genes: CP001107_1_1399, CP001107_1_83

Subsystem: L-lysine degradation I